A KEGG organism pathway
Organism: Cutibacterium acnes 266 (Prokaryotes > Bacteria > Actinomycetota > Cutibacterium)
The steps and any description are KEGG's general ones. This genome's genes are matched to them by orthology.

## Reaction sequence 1
Step 1: L-Serine <=> O-Acetyl-L-serine. L-Serine + Acetyl-CoA <=> O-Acetyl-L-serine + CoA (R00586, EC 2.3.1.30). Catalysed by serine O-acetyltransferase: cysE (PAZ_c18420).
Step 2: O-Acetyl-L-serine + Hydrogen sulfide => L-Cysteine. O-Acetyl-L-serine + Hydrogen sulfide <=> L-Cysteine + Acetate (R00897, EC 2.5.1.47). Catalysed by cysteine synthase: cysK (PAZ_c10000).

## Reaction sequence 2 (genes listed for only part of it)
Step 1: L-Aspartate => 4-Phospho-L-aspartate. ATP + L-Aspartate <=> ADP + 4-Phospho-L-aspartate (R00480, EC 2.7.2.4). Catalysed by aspartate kinase: ask (PAZ_c22300).
Step 2: 4-Phospho-L-aspartate => L-Aspartate 4-semialdehyde. L-Aspartate 4-semialdehyde + Orthophosphate + NADP+ <=> 4-Phospho-L-aspartate + NADPH + H+ (R02291, EC 1.2.1.11). Catalysed by aspartate-semialdehyde dehydrogenase: asd (PAZ_c03370).
Step 3: L-Aspartate 4-semialdehyde <=> L-Homoserine. L-Homoserine + NAD+ <=> L-Aspartate 4-semialdehyde + NADH + H+ (R01773, EC 1.1.1.3). Catalysed by homoserine dehydrogenase: hom (PAZ_c13080). Alternatively: L-Homoserine + NADP+ <=> L-Aspartate 4-semialdehyde + NADPH + H+ (R01775, EC 1.1.1.3). Catalysed by homoserine dehydrogenase: hom.
Step 4: L-Homoserine <=> O-Succinyl-L-homoserine. Succinyl-CoA + L-Homoserine <=> CoA + O-Succinyl-L-homoserine (R01777, EC 2.3.1.46). Catalysed by homoserine O-acetyltransferase/O-succinyltransferase: metX (PAZ_c12690).
Step 5: O-Succinyl-L-homoserine => L-Cystathionine. Reaction R03260. No gene is listed for this step.
Step 6: From the product of step 3: L-Homoserine => O-Phospho-L-homoserine. ATP + L-Homoserine <=> ADP + O-Phospho-L-homoserine (R01771, EC 2.7.1.39). Catalysed by homoserine kinase: thrB (PAZ_c13060).
Step 7: O-Phospho-L-homoserine => L-Cystathionine. Reaction R13363. No gene is listed for this step.
Step 8: L-Cystathionine => L-Homocysteine. Reaction R01286. No gene is listed for this step.
Step 9: L-Homocysteine => L-Methionine. Reaction R00946 or R04405. No gene is listed for this step.

## Reaction sequence 3 (genes listed for only part of it)
Step 1: L-Methionine => S-Adenosyl-L-methionine. Orthophosphate + Diphosphate + S-Adenosyl-L-methionine <=> ATP + L-Methionine + H2O (R00177, EC 2.5.1.6). Catalysed by S-adenosylmethionine synthetase: metK (PAZ_c12420).
Step 2: S-Adenosyl-L-methionine => S-Adenosyl-L-homocysteine. Reaction R10404. No gene is listed for this step.
Step 3: S-Adenosyl-L-homocysteine => S-Ribosyl-L-homocysteine. S-Adenosyl-L-homocysteine + H2O <=> S-Ribosyl-L-homocysteine + Adenine (R00194, EC 3.2.2.9). Catalysed by adenosylhomocysteine nucleosidase: mtnN (PAZ_c11420).
Step 4: S-Ribosyl-L-homocysteine => L-Homocysteine. S-Ribosyl-L-homocysteine <=> (S)-4,5-Dihydroxypentane-2,3-dione + L-Homocysteine (R01291, EC 4.4.1.21). Catalysed by S-ribosylhomocysteine lyase: luxS2 (PAZ_c04660).
Step 5: L-Homocysteine => L-Cystathionine. Reaction R10305. No gene is listed for this step.
Step 6: L-Cystathionine <=> L-Cysteine. Reaction R01001. No gene is listed for this step.

## Further reactions
- 5'-Methylthioadenosine => 5-Methylthio-D-ribose. 5'-Methylthioadenosine + H2O <=> Adenine + 5-Methylthio-D-ribose (R01401, EC 3.2.2.9). Catalysed by adenosylhomocysteine nucleosidase: mtnN.
- 5'-Methylthioadenosine => S-Methyl-5-thio-D-ribose 1-phosphate. 5'-Methylthioadenosine + Orthophosphate <=> Adenine + S-Methyl-5-thio-D-ribose 1-phosphate (R01402, EC 2.4.2.28). Catalysed by purine-nucleoside/S-methyl-5'-thioadenosine phosphorylase / adenosine deaminase: PAZ_c08110.
- L-Homoserine => O-Acetyl-L-homoserine. Acetyl-CoA + L-Homoserine <=> CoA + O-Acetyl-L-homoserine (R01776, EC 2.3.1.31). Catalysed by homoserine O-acetyltransferase/O-succinyltransferase: metX.
- 2-Oxobutanoate <=> (S)-2-Aminobutanoate. (S)-2-Aminobutanoate + 2-Oxoglutarate <=> 2-Oxobutanoate + L-Glutamate (R10991, EC 2.6.1.42). Catalysed by branched-chain amino acid aminotransferase: ilvE (PAZ_c14390).
- Mercaptopyruvate => 3-Mercaptolactate. 3-Mercaptolactate + NAD+ <=> Mercaptopyruvate + NADH + H+ (R03104, EC 1.1.1.27). Catalysed by L-lactate dehydrogenase: ldh1 (PAZ_c00130), ldh3 (PAZ_c20370), ldh2 (PAZ_c09240).
- L-Serine => Dehydroalanine. L-Serine <=> Dehydroalanine + H2O (R00590, EC 4.3.1.17). Catalysed by L-serine dehydratase: sdaA (PAZ_c04100).
- O-Phospho-L-serine <=> 3-Phosphonooxypyruvate. O-Phospho-L-serine + 2-Oxoglutarate <=> 3-Phosphonooxypyruvate + L-Glutamate (R04173, EC 2.6.1.52). Catalysed by phosphoserine aminotransferase: serC (PAZ_c05040).
- 3-Phosphonooxypyruvate <=> 3-Phospho-D-glycerate. 3-Phospho-D-glycerate + NAD+ <=> 3-Phosphonooxypyruvate + NADH + H+ (R01513, EC 1.1.1.95). Catalysed by D-3-phosphoglycerate dehydrogenase / 2-oxoglutarate reductase: serA (PAZ_c13240).
- O-Phospho-L-serine => L-Cysteine. O-Phospho-L-serine + Hydrogen sulfide <=> L-Cysteine + Orthophosphate (R07274, EC 2.5.1.47). Catalysed by cysteine synthase: cysK.
- (2R)-3-Sulfolactate <=> 3-Sulfopyruvate. (2R)-3-Sulfolactate + NAD+ <=> 3-Sulfopyruvate + NADH + H+ (R07136, EC 1.1.1.37). Catalysed by malate dehydrogenase: mdh (PAZ_c18140).

Name of this pathway: Cysteine and methionine metabolism - Cutibacterium acnes 266
KEGG pathway paw00270
Class: Metabolism > Amino acid metabolism

## Modules complete in this genome
- Cysteine biosynthesis, serine => cysteine (M00021)
